A KEGG organism pathway
Organism: Opacimonas immobilis (Prokaryotes > Bacteria > other Gammaproteobacteria > Opacimonas)
The steps and any description are KEGG's general ones. This genome's genes are matched to them by orthology.
Only part of this genome's gene assignments is listed here. (part 5 of 5)

Further reactions
  CMP <=> Cytidine. dGTP + Cytidine <=> dGDP + CMP (R02091). Catalysed by uridine kinase: udk.
  CMP <=> Cytidine. dCTP + Cytidine <=> dCDP + CMP (R02371). Catalysed by uridine kinase: udk.
  CMP <=> Cytidine. dUTP + Cytidine <=> dUDP + CMP (R02372). Catalysed by uridine kinase: udk.
  CDP <=> CMP. ATP + CMP <=> ADP + CDP (R00512, EC 2.7.4.25). Catalysed by CMP/dCMP kinase: cmk (ACM613_08500).
  dCTP <=> dUTP. dCTP + H2O <=> dUTP + Ammonia (R02325, EC 3.5.4.13). Catalysed by dCTP deaminase: dcd (ACM613_10970).
  dUDP <=> dUMP. ATP + dUMP <=> ADP + dUDP (R02098, EC 2.7.4.9). Catalysed by dTMP kinase: tmk.
  L-Serine <=> 5,10-Methylenetetrahydromethanopterin. L-Serine + 5,6,7,8-Tetrahydromethanopterin <=> 5,10-Methylenetetrahydromethanopterin + Glycine + H2O (R09099, EC 2.1.2.1). Catalysed by glycine hydroxymethyltransferase: glyA.
  Chitobiose <=> N-Acetyl-D-glucosamine. Chitobiose + H2O <=> 2 N-Acetyl-D-glucosamine (R00022, EC 3.2.1.52). Catalysed by beta-N-acetylhexosaminidase: nagZ (ACM613_04705), nagZ (ACM613_09335).
  Uroporphyrinogen I <=> Coproporphyrinogen I. Uroporphyrinogen I <=> Coproporphyrinogen I + 4 CO2 (R04972, EC 4.1.1.37). Catalysed by uroporphyrinogen decarboxylase: hemE.
  Heme <=> Heme O. Heme + H2O + trans,trans-Farnesyl diphosphate <=> Heme O + Diphosphate (R07411, EC 2.5.1.141). Catalysed by heme o synthase: cyoE (ACM613_02525).
  Hydroxyproline <=> L-1-Pyrroline-3-hydroxy-5-carboxylate. Hydroxyproline + NAD+ <=> L-1-Pyrroline-3-hydroxy-5-carboxylate + NADH + H+ (R03291, EC 1.5.1.2). Catalysed by pyrroline-5-carboxylate reductase: proC.
  Hydroxyproline <=> L-1-Pyrroline-3-hydroxy-5-carboxylate. Hydroxyproline + NADP+ <=> L-1-Pyrroline-3-hydroxy-5-carboxylate + NADPH + H+ (R03293, EC 1.5.1.2). Catalysed by pyrroline-5-carboxylate reductase: proC.
  alpha-D-Ribose 1-phosphate <=> D-Ribose 5-phosphate (R01057, EC 5.4.2.2). Catalysed by phosphoglucomutase: pgm.
  UMP <=> UTP. UTP + H2O <=> UMP + Diphosphate (R00662, EC 3.6.1.9, 3.6.1.-). Catalysed by nucleoside triphosphate diphosphatase: mazG; nucleoside triphosphate pyrophosphatase: ACM613_03700.
  UMP <=> Uridine. UMP + H2O <=> Uridine + Orthophosphate (R00963, EC 3.1.3.5). Catalysed by 5'/3'-nucleotidase: surE.
  UMP <=> Uridine. UTP + Uridine <=> UDP + UMP (R00967). Catalysed by uridine kinase: udk.
  UMP <=> Uridine. GTP + Uridine <=> GDP + UMP (R00968, EC 2.7.1.48). Catalysed by uridine kinase: udk.
  UMP <=> Uridine. ITP + Uridine <=> IDP + UMP (R00970). Catalysed by uridine kinase: udk.
  UMP <=> Uridine. dGTP + Uridine <=> dGDP + UMP (R01880). Catalysed by uridine kinase: udk.
  UMP <=> Uridine. dTTP + Uridine <=> dTDP + UMP (R02097). Catalysed by uridine kinase: udk.
  UMP <=> Uridine. dCTP + Uridine <=> dCDP + UMP (R02327). Catalysed by uridine kinase: udk.
  UMP <=> Uridine. dUTP + Uridine <=> dUDP + UMP (R02332). Catalysed by uridine kinase: udk.
  UMP <=> Uracil. UMP + H2O <=> Uracil + D-Ribose 5-phosphate (R12955, EC 3.2.2.10). Catalysed by pyrimidine/purine-5'-nucleotide nucleosidase: ppnN.
  Thiamin diphosphate <=> Thiamin monophosphate. Thiamin diphosphate + H2O <=> Thiamin monophosphate + Orthophosphate (R00615, EC 3.6.1.-). Catalysed by ribosome biogenesis GTPase / thiamine phosphate phosphatase: rsgA.
  Thiamin diphosphate <=> Thiamin triphosphate. Thiamin diphosphate + ADP <=> Thiamin triphosphate + AMP (R11319, EC 2.7.4.3). Catalysed by adenylate kinase: adk.
  Inositol 1-phosphate <=> myo-Inositol. Inositol 1-phosphate + H2O <=> myo-Inositol + Orthophosphate (R01185, EC 3.1.3.25). Catalysed by myo-inositol-1(or 4)-monophosphatase: suhB.
  Menaquinone <=> Menaquinol. Menaquinone + H+ + NADH <=> Menaquinol + NAD+ (R02964, EC 1.6.5.2). Catalysed by NAD(P)H dehydrogenase (quinone): wrbA (ACM613_09080).
  2-Polyprenyl-6-methoxy-1,4-benzoquinone <=> 2-Polyprenyl-3-methyl-6-methoxy-1,4-benzoquinone. 2-Polyprenyl-6-methoxy-1,4-benzoquinone + S-Adenosyl-L-methionine <=> 2-Polyprenyl-3-methyl-6-methoxy-1,4-benzoquinone + S-Adenosyl-L-homocysteine (R08774). Catalysed by demethylmenaquinone methyltransferase / 2-methoxy-6-polyprenyl-1,4-benzoquinol methylase: ubiE.
  Links Ubiquinol and Ubiquinone. 2 Ubiquinol + Oxygen + 4 H+ <=> 2 Ubiquinone + 2 H2O + 4 H+ (R11325, EC 7.1.1.7). Catalysed by cytochrome bd ubiquinol oxidase subunit II: cydB (ACM613_07670).
  UDP-N-acetylmuramoyl-L-alanyl-D-glutamyl-6-carboxy-L-lysyl-D-alanyl-D-alanine <=> Undecaprenyl-diphospho-N-acetylmuramoyl-L-alanyl-D-glutamyl-meso-2,6-diaminopimeloyl-D-alanyl-D-alanine. UDP-N-acetylmuramoyl-L-alanyl-D-glutamyl-6-carboxy-L-lysyl-D-alanyl-D-alanine + di-trans,poly-cis-Undecaprenyl phosphate <=> UMP + Undecaprenyl-diphospho-N-acetylmuramoyl-L-alanyl-D-glutamyl-meso-2,6-diaminopimeloyl-D-alanyl-D-alanine (R05630, EC 2.7.8.13). Catalysed by phospho-N-acetylmuramoyl-pentapeptide-transferase: mraY (ACM613_05695).
  Undecaprenyl-diphospho-N-acetylmuramoyl-L-alanyl-D-glutamyl-meso-2,6-diaminopimeloyl-D-alanyl-D-alanine <=> Undecaprenyl-diphospho-N-acetylmuramoyl-(N-acetylglucosamine)-L-alanyl-D-glutamyl-meso-2,6-diaminopimeloyl-D-alanyl-D-alanine. Undecaprenyl-diphospho-N-acetylmuramoyl-L-alanyl-D-glutamyl-meso-2,6-diaminopimeloyl-D-alanyl-D-alanine + UDP-N-acetyl-alpha-D-glucosamine <=> Undecaprenyl-diphospho-N-acetylmuramoyl-(N-acetylglucosamine)-L-alanyl-D-glutamyl-meso-2,6-diaminopimeloyl-D-alanyl-D-alanine + UDP (R05032, EC 2.4.1.227). Catalysed by UDP-N-acetylglucosamine--N-acetylmuramyl-(pentapeptide) pyrophosphoryl-undecaprenol N-acetylglucosamine transferase: murG (ACM613_05705).
  UDP-glucose <=> D-Glucose 1-phosphate. UDP-glucose + H2O <=> UMP + D-Glucose 1-phosphate (R00287, EC 3.6.1.9). Catalysed by nucleoside triphosphate diphosphatase: mazG.
  Sucrose <=> D-Glucose + D-Fructose. Sucrose + H2O <=> D-Fructose + D-Glucose (R00801, EC 3.2.1.10). Catalysed by oligo-1,6-glucosidase: ACM613_04185.
  L-Formylkynurenine <=> Formylanthranilate. L-Formylkynurenine + H2O <=> Formylanthranilate + L-Alanine (R03936, EC 3.7.1.3). Catalysed by kynureninase: kynU.
  Anthranilate <=> L-Kynurenine. L-Kynurenine + H2O <=> Anthranilate + L-Alanine (R00987, EC 3.7.1.3). Catalysed by kynureninase: kynU.
  Nicotinate D-ribonucleotide <=> Deamino-NAD+. Deamino-NAD+ + H2O <=> AMP + Nicotinate D-ribonucleotide (R03004, EC 3.6.1.22, 3.6.1.9). Catalysed by NAD+ diphosphatase: nudC (ACM613_04070); nucleoside triphosphate diphosphatase: mazG.
  Nicotinate D-ribonucleotide <=> Nicotinate D-ribonucleoside. Nicotinate D-ribonucleotide + H2O <=> Nicotinate D-ribonucleoside + Orthophosphate (R03346, EC 3.1.3.5). Catalysed by 5'/3'-nucleotidase: surE.
  NAD+ <=> NADP+. ATP + NAD+ <=> ADP + NADP+ (R00104, EC 2.7.1.23). Catalysed by NAD+ kinase: nadK (ACM613_09710).
  NAD+ <=> NADP+. NADPH + NAD+ + H+ <=> NADP+ + NADH + H+ (R13176, EC 7.1.1.1). Catalysed by proton-translocating NAD(P)+ transhydrogenase subunit beta: ACM613_00810.
  dGDP <=> dGTP. dGTP + Pyruvate <=> dGDP + Phosphoenolpyruvate (R01858, EC 2.7.1.40). Catalysed by pyruvate kinase: pyk.
  dGDP <=> dGMP. ATP + dGMP <=> ADP + dGDP (R02090, EC 2.7.4.8). Catalysed by guanylate kinase: gmk.
  dCDP <=> dCMP. ATP + dCMP <=> ADP + dCDP (R01665, EC 2.7.4.25). Catalysed by CMP/dCMP kinase: cmk.
  Links Enzyme N6-(lipoyl)lysine + 4-Methyl-2-oxopentanoate and [Dihydrolipoyllysine-residue (2-methylpropanoyl)transferase] S-(3-methylbutanoyl)dihydrolipoyllysine. 4-Methyl-2-oxopentanoate + Enzyme N6-(lipoyl)lysine <=> [Dihydrolipoyllysine-residue (2-methylpropanoyl)transferase] S-(3-methylbutanoyl)dihydrolipoyllysine + CO2 (R01702, EC 1.2.4.4). Catalysed by 2-oxoisovalerate dehydrogenase E1 component subunit beta: ACM613_09020.
  L-Alanine <=> Pyruvate. L-Alanine + NAD+ + H2O <=> Pyruvate + Ammonia + NADH + H+ (R00396, EC 1.4.1.1). Catalysed by alanine dehydrogenase: ald (ACM613_08530).
  L-Alanine <=> D-Alanine (R00401, EC 5.1.1.1). Catalysed by alanine racemase: alr (ACM613_04720), alr (ACM613_10755).
  Indole <=> L-Tryptophan. L-Serine + Indole <=> L-Tryptophan + H2O (R00674, EC 4.2.1.20). Catalysed by tryptophan synthase alpha chain: trpA.
  O-Phospho-L-serine <=> L-Cysteine. O-Phospho-L-serine + Hydrogen sulfide <=> L-Cysteine + Orthophosphate (R07274, EC 2.5.1.47). Catalysed by cysteine synthase: cysK.
  dTTP <=> dTMP. dTTP + H2O <=> dTMP + Diphosphate (R11323, EC 3.6.1.9, 3.6.1.-). Catalysed by nucleoside triphosphate diphosphatase: mazG; nucleoside triphosphate pyrophosphatase: ACM613_03700.
  dTMP <=> Thymine. dTMP + H2O <=> Thymine + 2-Deoxy-D-ribose 1-phosphate (R12956, EC 3.2.2.10). Catalysed by pyrimidine/purine-5'-nucleotide nucleosidase: ppnN.
  Thymidine <=> dTMP. dTMP + H2O <=> Thymidine + Orthophosphate (R01569, EC 3.1.3.5, 3.1.3.89). Catalysed by 5'/3'-nucleotidase: surE; 5'-deoxynucleotidase: yfbR.
  7,8-Diaminononanoate <=> 8-Amino-7-(carboxyamino)nonanoate. 7,8-Diaminononanoate + CO2 <=> 8-Amino-7-(carboxyamino)nonanoate (R12933, EC 6.3.3.3). Catalysed by dethiobiotin synthetase: bioD.
  3-Hydroxypimeloyl-CoA <=> 3-Oxopimeloyl-CoA. 3-Hydroxypimeloyl-CoA + NAD+ <=> 3-Oxopimeloyl-CoA + NADH + H+ (R05305, EC 1.1.1.35). Catalysed by 3-hydroxyacyl-CoA dehydrogenase / enoyl-CoA hydratase / 3-hydroxybutyryl-CoA epimerase: fadJ; 3-hydroxyacyl-CoA dehydrogenase / enoyl-CoA hydratase / 3-hydroxybutyryl-CoA epimerase / enoyl-CoA isomerase: fadB.
  3-Oxopimeloyl-CoA <=> Glutaryl-CoA. 3-Oxopimeloyl-CoA + CoA <=> Glutaryl-CoA + Acetyl-CoA (R05586, EC 2.3.1.16). Catalysed by acetyl-CoA acyltransferase: fadA, fadI.
  Biotin <=> Biotinyl-5'-AMP. ATP + Biotin <=> Diphosphate + Biotinyl-5'-AMP (R01074, EC 6.3.4.15). Catalysed by BirA family transcriptional regulator, biotin operon repressor / biotin---[acetyl-CoA-carboxylase] ligase: birA (ACM613_01230).
  Biotinyl-5'-AMP <=> Holo-[carboxylase]. Biotinyl-5'-AMP + Apo-[carboxylase] <=> AMP + Holo-[carboxylase] (R05145, EC 6.3.4.15). Catalysed by BirA family transcriptional regulator, biotin operon repressor / biotin---[acetyl-CoA-carboxylase] ligase: birA.
  Starch <=> Dextrin. Starch <=> Dextrin + Maltose (R02112, EC 3.2.1.1). Catalysed by alpha-amylase: ACM613_02035.
  Maltodextrin <=> Maltose. Maltodextrin + H2O <=> Maltose (R11262, EC 3.2.1.1). Catalysed by alpha-amylase: ACM613_02035.
  Maltose <=> D-Glucose. Amylose + n D-Glucose <=> n Maltose (R05196, EC 2.4.1.25). Catalysed by 4-alpha-glucanotransferase: malQ.
  Tetrahydrobiopterin <=> 7,8-Dihydrobiopterin. Tetrahydrobiopterin + NADP+ <=> 7,8-Dihydrobiopterin + NADPH + H+ (R11765, EC 1.5.1.3). Catalysed by dihydrofolate reductase: folA.
  Propanoate <=> Propanoyl-CoA. ATP + Propanoate + CoA <=> AMP + Diphosphate + Propanoyl-CoA (R00925, EC 6.2.1.1). Catalysed by acetyl-CoA synthetase: acs.
  myo-Inositol 4-phosphate <=> myo-Inositol. myo-Inositol 4-phosphate + H2O <=> myo-Inositol + Orthophosphate (R01186, EC 3.1.3.25). Catalysed by myo-inositol-1(or 4)-monophosphatase: suhB.
  N1-[(S)-3-amino-3-carboxypropyl]agmatine <=> N1-(3-Aminopropyl)agmatine. N1-[(S)-3-amino-3-carboxypropyl]agmatine <=> N1-(3-Aminopropyl)agmatine + CO2 (R13284, EC 4.1.1.127). Catalysed by carboxyaminopropylagmatine decarboxylase: nspC (ACM613_05400).
  L-Glutamate 5-semialdehyde <=> L-Glutamate. L-Glutamate 5-semialdehyde + NAD+ + H2O <=> L-Glutamate + NADH + H+ (R00245, EC 1.2.1.88). Catalysed by RHH-type transcriptional regulator, proline utilization regulon repressor / proline dehydrogenase / delta 1-pyrroline-5-carboxylate dehydrogenase: putA.
  3'-Phosphoadenylyl sulfate <=> Adenylyl sulfate. 3'-Phosphoadenylyl sulfate + H2O <=> Adenylyl sulfate + Orthophosphate (R00508, EC 3.1.3.7). Catalysed by 3'(2'), 5'-bisphosphate nucleotidase: cysQ (ACM613_02415), cysQ (ACM613_07235).
  sn-Glycerol 3-phosphate <=> Glycerone phosphate. sn-Glycerol 3-phosphate + NAD+ <=> Glycerone phosphate + NADH + H+ (R00842, EC 1.1.1.94). Catalysed by glycerol-3-phosphate dehydrogenase (NAD(P)+): gpsA (ACM613_01445).
  sn-Glycerol 3-phosphate <=> Glycerone phosphate. sn-Glycerol 3-phosphate + NADP+ <=> Glycerone phosphate + NADPH + H+ (R00844, EC 1.1.1.94). Catalysed by glycerol-3-phosphate dehydrogenase (NAD(P)+): gpsA.
  sn-Glycerol 3-phosphate <=> Glycerol. ATP + Glycerol <=> ADP + sn-Glycerol 3-phosphate (R00847, EC 2.7.1.30). Catalysed by glycerol kinase: glpK (ACM613_02045).
  sn-Glycerol 3-phosphate <=> Glycerone phosphate. sn-Glycerol 3-phosphate + FAD <=> Glycerone phosphate + FADH2 (R00848, EC 1.1.5.3). Catalysed by glycerol-3-phosphate dehydrogenase: glpD (ACM613_02055).
  sn-Glycerol 3-phosphate <=> 1-Acyl-sn-glycerol 3-phosphate. Acyl phosphate + sn-Glycerol 3-phosphate <=> 1-Acyl-sn-glycerol 3-phosphate + Orthophosphate (R12241, EC 2.3.1.275). Catalysed by acyl phosphate:glycerol-3-phosphate acyltransferase: plsY (ACM613_05100).
  1,2-Diacyl-sn-glycerol <=> Phosphatidate. ATP + 1,2-Diacyl-sn-glycerol <=> ADP + Phosphatidate (R02240, EC 2.7.1.107). Catalysed by diacylglycerol kinase (ATP): ACM613_03985.
  N-Acetyl-D-glucosamine 6-phosphate <=> D-Glucosamine 6-phosphate. N-Acetyl-D-glucosamine 6-phosphate + H2O <=> D-Glucosamine 6-phosphate + Acetate (R02059, EC 3.5.1.25). Catalysed by N-acetylglucosamine-6-phosphate deacetylase: nagA (ACM613_04940).
  N-Acetyl-D-glucosamine 6-phosphate <=> N-Acetylmuramic acid 6-phosphate. (R)-Lactate + N-Acetyl-D-glucosamine 6-phosphate <=> N-Acetylmuramic acid 6-phosphate + H2O (R08555, EC 4.2.1.126). Catalysed by N-acetylmuramic acid 6-phosphate etherase: murQ (ACM613_04715).
  CDP-diacylglycerol <=> Phosphatidylglycerophosphate. CDP-diacylglycerol + sn-Glycerol 3-phosphate <=> CMP + Phosphatidylglycerophosphate (R01801, EC 2.7.8.5). Catalysed by CDP-diacylglycerol---glycerol-3-phosphate 3-phosphatidyltransferase: pgsA (ACM613_08605).
  Phosphatidylglycerophosphate <=> Phosphatidylglycerol. Phosphatidylglycerophosphate + H2O <=> Phosphatidylglycerol + Orthophosphate (R02029, EC 3.1.3.27). Catalysed by phosphatidylglycerophosphatase A: ACM613_06585.
  D-Glucose 6-phosphate <=> D-Glucose. ATP + D-Glucose <=> ADP + D-Glucose 6-phosphate (R00299, EC 2.7.1.2). Catalysed by glucokinase: glk.
  D-Glucose 6-phosphate <=> D-Fructose 6-phosphate (R00771, EC 5.3.1.9). Catalysed by glucose-6-phosphate isomerase: pgi.
  Glutathione <=> Cys-Gly. Glutathione + H2O <=> Cys-Gly + L-Glutamate (R00494, EC 3.4.19.13). Catalysed by gamma-glutamyltranspeptidase / glutathione hydrolase: ggt (ACM613_01650), ggt (ACM613_04700).
  Cys-Gly <=> Glycine + L-Cysteine. Cys-Gly + H2O <=> L-Cysteine + Glycine (R00899, EC 3.4.11.2, 3.4.11.23). Catalysed by aminopeptidase N: pepN (ACM613_08955); PepB aminopeptidase: pepB (ACM613_04430).
  Glutathione <=> (5-L-Glutamyl)-L-amino acid. Glutathione + L-Amino acid <=> Cys-Gly + (5-L-Glutamyl)-L-amino acid (R01262, EC 2.3.2.2). Catalysed by gamma-glutamyltranspeptidase / glutathione hydrolase: ggt.
  R-S-Glutathione <=> R-S-Cysteinylglycine. R-S-Glutathione + H2O <=> R-S-Cysteinylglycine + L-Glutamate (R03916, EC 2.3.2.2). Catalysed by gamma-glutamyltranspeptidase / glutathione hydrolase: ggt.
  R-S-Cysteinylglycine <=> S-Substituted L-cysteine. R-S-Cysteinylglycine + H2O <=> S-Substituted L-cysteine + Glycine (R04951, EC 3.4.11.2, 3.4.11.23). Catalysed by aminopeptidase N: pepN; PepB aminopeptidase: pepB.
  Glutathione disulfide <=> Glutathione. 2 Glutathione + NADP+ <=> Glutathione disulfide + NADPH + H+ (R00115, EC 1.8.1.7). Catalysed by glutathione reductase (NADPH): gorA (ACM613_04555).
  Glutathione disulfide <=> Glutathione. Hydrogen peroxide + 2 Glutathione <=> Glutathione disulfide + 2 H2O (R00274, EC 1.11.1.9). Catalysed by glutathione peroxidase: ACM613_08425.
  Peptide <=> L-Proline. Peptide + H2O <=> L-Proline + Peptide (R00135, EC 3.4.11.5). Catalysed by proline iminopeptidase: pip (ACM613_04480).
  L-Asparagine <=> L-Aspartate. L-Asparagine + H2O <=> L-Aspartate + Ammonia (R00485, EC 3.5.1.1). Catalysed by L-asparaginase: ansA (ACM613_10520); L-asparaginase / beta-aspartyl-peptidase: ACM613_08030.
  L-Asparagine <=> L-Aspartate. ATP + L-Aspartate + L-Glutamine + H2O <=> AMP + Diphosphate + L-Asparagine + L-Glutamate (R00578, EC 6.3.5.4). Catalysed by asparagine synthase (glutamine-hydrolysing): asnB (ACM613_05970), asnB (ACM613_07185).
  ITP <=> IMP. ITP + H2O <=> IMP + Diphosphate (R00720, EC 3.6.1.66). Catalysed by XTP/dITP diphosphohydrolase: rdgB; nucleoside triphosphate diphosphatase: mazG.
  ITP <=> IDP. ATP + IDP <=> ADP + ITP (R00722, EC 2.7.4.6). Catalysed by nucleoside-diphosphate kinase: ndk.
  ADP-ribose <=> D-Ribose 5-phosphate. ADP-ribose + H2O <=> AMP + D-Ribose 5-phosphate (R01054, EC 3.6.1.13, 3.6.1.-). Catalysed by ADP-ribose diphosphatase: nudF (ACM613_04815); ADP compounds hydrolase: nudE (ACM613_02410).
  Deoxycytidine <=> dCMP. dCMP + H2O <=> Deoxycytidine + Orthophosphate (R01664, EC 3.1.3.5, 3.1.3.89). Catalysed by 5'/3'-nucleotidase: surE; 5'-deoxynucleotidase: yfbR.
  (R)-S-Lactoylglutathione <=> (R)-Lactate. (R)-S-Lactoylglutathione + H2O <=> Glutathione + (R)-Lactate (R01736, EC 3.1.2.6). Catalysed by hydroxyacylglutathione hydrolase: gloB (ACM613_10985).
  Nicotinamide-beta-riboside <=> Nicotinamide D-ribonucleotide. Nicotinamide D-ribonucleotide + H2O <=> Nicotinamide-beta-riboside + Orthophosphate (R02323, EC 3.1.3.5). Catalysed by 5'/3'-nucleotidase: surE.
  Nicotinamide D-ribonucleotide <=> NAD+. NAD+ + H2O <=> AMP + Nicotinamide D-ribonucleotide (R00103, EC 3.6.1.22, 3.6.1.9). Catalysed by NAD+ diphosphatase: nudC; nucleoside triphosphate diphosphatase: mazG.
  Nicotinamide D-ribonucleotide <=> NAD+. ATP + Nicotinamide D-ribonucleotide <=> Diphosphate + NAD+ (R00137, EC 2.7.7.18). Catalysed by nicotinate-nucleotide adenylyltransferase: nadD.
  Deoxyuridine <=> dUMP. dUMP + H2O <=> Deoxyuridine + Orthophosphate (R02102, EC 3.1.3.5, 3.1.3.89). Catalysed by 5'/3'-nucleotidase: surE; 5'-deoxynucleotidase: yfbR.
  beta-D-Fructose 6-phosphate <=> alpha-D-Glucose 6-phosphate. alpha-D-Glucose 6-phosphate <=> beta-D-Fructose 6-phosphate (R02740, EC 5.3.1.9). Catalysed by glucose-6-phosphate isomerase: pgi.
  3-Oxoacyl-[acyl-carrier protein] <=> (3R)-3-Hydroxyacyl-[acyl-carrier protein]. (3R)-3-Hydroxyacyl-[acyl-carrier protein] + NADP+ <=> 3-Oxoacyl-[acyl-carrier protein] + NADPH + H+ (R02767, EC 1.1.1.100). Catalysed by 3-oxoacyl-[acyl-carrier protein] reductase: fabG.
  (3R)-3-Hydroxyacyl-[acyl-carrier protein] <=> trans-2,3-Dehydroacyl-[acyl-carrier protein]. (3R)-3-Hydroxyacyl-[acyl-carrier protein] <=> trans-2,3-Dehydroacyl-[acyl-carrier protein] + H2O (R10208, EC 4.2.1.59). Catalysed by 3-hydroxyacyl-[acyl-carrier protein] dehydratase / trans-2-decenoyl-[acyl-carrier protein] isomerase: fabA; 3-hydroxyacyl-[acyl-carrier-protein] dehydratase: fabZ.
  UDPMurNAc(oyl-L-Ala-D-gamma-Glu-L-Lys-D-Ala-D-Ala) <=> MurAc(oyl-L-Ala-D-gamma-Glu-L-Lys-D-Ala-D-Ala)-diphospho-undecaprenol. UDPMurNAc(oyl-L-Ala-D-gamma-Glu-L-Lys-D-Ala-D-Ala) + di-trans,poly-cis-Undecaprenyl phosphate <=> UMP + MurAc(oyl-L-Ala-D-gamma-Glu-L-Lys-D-Ala-D-Ala)-diphospho-undecaprenol (R05629, EC 2.7.8.13). Catalysed by phospho-N-acetylmuramoyl-pentapeptide-transferase: mraY.
  MurAc(oyl-L-Ala-D-gamma-Glu-L-Lys-D-Ala-D-Ala)-diphospho-undecaprenol <=> Undecaprenyl-diphospho-N-acetylmuramoyl-(N-acetylglucosamine)-L-alanyl-gamma-D-glutamyl-L-lysyl-D-alanyl-D-alanine. MurAc(oyl-L-Ala-D-gamma-Glu-L-Lys-D-Ala-D-Ala)-diphospho-undecaprenol + UDP-N-acetyl-alpha-D-glucosamine <=> Undecaprenyl-diphospho-N-acetylmuramoyl-(N-acetylglucosamine)-L-alanyl-gamma-D-glutamyl-L-lysyl-D-alanyl-D-alanine + UDP (R05662, EC 2.4.1.227). Catalysed by UDP-N-acetylglucosamine--N-acetylmuramyl-(pentapeptide) pyrophosphoryl-undecaprenol N-acetylglucosamine transferase: murG.
  XTP <=> Xanthosine 5'-phosphate. XTP + H2O <=> Xanthosine 5'-phosphate + Diphosphate (R02720, EC 3.6.1.66). Catalysed by XTP/dITP diphosphohydrolase: rdgB.
  3'-AMP <=> Adenosine. 3'-AMP + H2O <=> Adenosine + Orthophosphate (R01562, EC 3.1.3.6). Catalysed by 5'/3'-nucleotidase: surE.
  3'-UMP <=> Uridine. 3'-UMP + H2O <=> Uridine + Orthophosphate (R01877, EC 3.1.3.6). Catalysed by 5'/3'-nucleotidase: surE.
  Carbamate <=> Carbamoyl phosphate. ATP + Carbamate <=> ADP + Carbamoyl phosphate (R01395, EC 6.3.5.5). Catalysed by carbamoyl-phosphate synthase large subunit: carB; carbamoyl-phosphate synthase small subunit: carA.
  Glutaminyl-tRNA <=> L-Glutamine. ATP + L-Glutamine + tRNA(Gln) <=> AMP + Diphosphate + Glutaminyl-tRNA (R03652, EC 6.1.1.18). Catalysed by glutaminyl-tRNA synthetase: glnS (ACM613_09200).
  Phylloquinone <=> Phylloquinol. Phylloquinone + NADH + H+ <=> Phylloquinol + NAD+ (R03816, EC 1.6.5.2). Catalysed by NAD(P)H dehydrogenase (quinone): wrbA.
  3'-CMP <=> Cytidine. 3'-CMP + H2O <=> Cytidine + Orthophosphate (R02370, EC 3.1.3.6). Catalysed by 5'/3'-nucleotidase: surE.
  3-Hydroxyisovaleryl-CoA <=> 3-Methylcrotonyl-CoA. 3-Hydroxyisovaleryl-CoA <=> 3-Methylcrotonyl-CoA + H2O (R04137, EC 4.2.1.17). Catalysed by 3-hydroxyacyl-CoA dehydrogenase / enoyl-CoA hydratase / 3-hydroxybutyryl-CoA epimerase: fadJ; 3-hydroxyacyl-CoA dehydrogenase / enoyl-CoA hydratase / 3-hydroxybutyryl-CoA epimerase / enoyl-CoA isomerase: fadB.
  (2S,3S)-3-Hydroxy-2-methylbutanoyl-CoA <=> 2-Methylacetoacetyl-CoA. (2S,3S)-3-Hydroxy-2-methylbutanoyl-CoA + NAD+ <=> 2-Methylacetoacetyl-CoA + NADH + H+ (R04203, EC 1.1.1.35). Catalysed by 3-hydroxyacyl-CoA dehydrogenase / enoyl-CoA hydratase / 3-hydroxybutyryl-CoA epimerase: fadJ; 3-hydroxyacyl-CoA dehydrogenase / enoyl-CoA hydratase / 3-hydroxybutyryl-CoA epimerase / enoyl-CoA isomerase: fadB.
  (2S,3S)-3-Hydroxy-2-methylbutanoyl-CoA <=> 2-Methylbut-2-enoyl-CoA. (2S,3S)-3-Hydroxy-2-methylbutanoyl-CoA <=> 2-Methylbut-2-enoyl-CoA + H2O (R04204, EC 4.2.1.17). Catalysed by 3-hydroxyacyl-CoA dehydrogenase / enoyl-CoA hydratase / 3-hydroxybutyryl-CoA epimerase: fadJ; 3-hydroxyacyl-CoA dehydrogenase / enoyl-CoA hydratase / 3-hydroxybutyryl-CoA epimerase / enoyl-CoA isomerase: fadB.
  2-Methylbut-2-enoyl-CoA <=> (S)-2-Methylbutanoyl-CoA. (S)-2-Methylbutanoyl-CoA + Acceptor <=> 2-Methylbut-2-enoyl-CoA + Reduced acceptor (R03172, EC 1.3.8.7). Catalysed by acyl-CoA dehydrogenase: ACM613_00120.
  Selenohomocysteine <=> L-Selenomethionine. Selenohomocysteine + 5-Methyltetrahydropteroyltri-L-glutamate <=> L-Selenomethionine + Tetrahydropteroyltri-L-glutamate (R09365, EC 2.1.1.13). Catalysed by 5-methyltetrahydrofolate--homocysteine methyltransferase: metH.
  L-Selenomethionine <=> Selenomethionyl-tRNA(Met). ATP + L-Selenomethionine + tRNA(Met) <=> AMP + Diphosphate + Selenomethionyl-tRNA(Met) (R04773, EC 6.1.1.10). Catalysed by methionyl-tRNA synthetase: metG (ACM613_10975).
  Guanosine 3'-phosphate <=> Guanosine. Guanosine 3'-phosphate + H2O <=> Guanosine + Orthophosphate (R02148, EC 3.1.3.6). Catalysed by 5'/3'-nucleotidase: surE.
  Ethanol <=> Acetaldehyde. Ethanol + 2 Ferricytochrome c <=> 2 Ferrocytochrome c + Acetaldehyde + 2 H+ (R05198, EC 1.1.2.8). Catalysed by alcohol dehydrogenase (cytochrome c): ACM613_08790.
  Chloroacetaldehyde <=> 2-Chloroethanol. 2-Chloroethanol + 2 Ferricytochrome c <=> Chloroacetaldehyde + 2 Ferrocytochrome c + 2 H+ (R05285, EC 1.1.2.8). Catalysed by alcohol dehydrogenase (cytochrome c): ACM613_08790.
  Reduced riboflavin <=> Riboflavin. Reduced riboflavin + NADP+ <=> Riboflavin + NADPH + H+ (R05707, EC 1.5.1.41). Catalysed by NAD(P)H-flavin reductase: fre.
  Reduced riboflavin <=> Riboflavin. Reduced riboflavin + NAD+ <=> Riboflavin + NADH + H+ (R09750, EC 1.5.1.41). Catalysed by NAD(P)H-flavin reductase: fre.
  (S)-2-Aminobutanoate <=> gamma-L-Glutamyl-L-2-aminobutyrate. ATP + L-Glutamate + (S)-2-Aminobutanoate <=> ADP + Orthophosphate + gamma-L-Glutamyl-L-2-aminobutyrate (R10993, EC 6.3.2.2). Catalysed by glutamate---cysteine ligase: gshA.
  gamma-L-Glutamyl-L-2-aminobutyrate <=> Ophthalmate. ATP + gamma-L-Glutamyl-L-2-aminobutyrate + Glycine <=> ADP + Orthophosphate + Ophthalmate (R10994, EC 6.3.2.3). Catalysed by glutathione synthase: gshB.
  Isomaltose <=> D-Glucose. Isomaltose + H2O <=> alpha-D-Glucose + D-Glucose (R01718, EC 3.2.1.10). Catalysed by oligo-1,6-glucosidase: ACM613_04185.
  Acyl-[acyl-carrier protein] <=> Acyl phosphate. Acyl-[acyl-carrier protein] + Orthophosphate <=> Acyl phosphate + Acyl-carrier protein (R12240, EC 2.3.1.274). Catalysed by phosphate acyltransferase: plsX (ACM613_08140).
  Acyl-[acyl-carrier protein] + Malonyl-[acyl-carrier protein] <=> 3-Oxoacyl-[acyl-carrier protein] + CO2 + Acyl-carrier protein (R02768, EC 2.3.1.179, 2.3.1.41). Catalysed by 3-oxoacyl-[acyl-carrier-protein] synthase I: fabB; 3-oxoacyl-[acyl-carrier-protein] synthase II: fabF.

Other genes on the map
  ccoN (ACM613_08715): cytochrome c oxidase cbb3-type subunit I [K00404; EC 7.1.1.9]
  ccoO (ACM613_08710): cytochrome c oxidase cbb3-type subunit II [K00405]
  ccoP (ACM613_08700): cytochrome c oxidase cbb3-type subunit III [K00406]
  petA (ACM613_05345): ubiquinol-cytochrome c reductase iron-sulfur subunit [K00411; EC 7.1.1.8]
  cydX (ACM613_07675): cytochrome bd-I ubiquinol oxidase subunit X [K00424; EC 7.1.1.7]
  atpB (ACM613_03210): F-type H+-transporting ATPase subunit a [K02108]
  atpF (ACM613_03200): F-type H+-transporting ATPase subunit b [K02109]
  atpE (ACM613_03205): F-type H+-transporting ATPase subunit c [K02110]
  atpA (ACM613_03190): F-type H+/Na+-transporting ATPase subunit alpha [K02111; EC 7.1.2.2, 7.2.2.1]
  atpD (ACM613_03180): F-type H+/Na+-transporting ATPase subunit beta [K02112; EC 7.1.2.2, 7.2.2.1]
  atpH (ACM613_03195): F-type H+-transporting ATPase subunit delta [K02113]
  atpG (ACM613_03185): F-type H+-transporting ATPase subunit gamma [K02115]
  ctaD (ACM613_02560): cytochrome c oxidase subunit I [K02274; EC 7.1.1.9]
  coxB (ACM613_02565): cytochrome c oxidase subunit II [K02275; EC 7.1.1.9]
  mrcB (ACM613_01685): penicillin-binding protein 1B [K05365; EC 2.4.99.28, 3.4.16.4]
  mrdA (ACM613_10485): penicillin-binding protein 2 [K05515; EC 3.4.16.4]

The pathway described above: Metabolic pathways - Opacimonas immobilis
KEGG pathway oim01100

Modules complete in this genome
  Valine/isoleucine biosynthesis, pyruvate => valine / 2-oxobutanoate => isoleucine (M00019)
  Serine biosynthesis, glycerate-3P => serine (M00020)
  Shikimate pathway, phosphoenolpyruvate + erythrose-4P => chorismate (M00022)
  Tryptophan biosynthesis, chorismate => tryptophan (M00023)
  Riboflavin biosynthesis, plants and bacteria, GTP => riboflavin/FMN/FAD (M00125)
  Histidine biosynthesis, PRPP => histidine (M00026)
  De novo purine biosynthesis, PRPP + glutamine => IMP (M00048)
  Adenine ribonucleotide biosynthesis, IMP => ADP,ATP (M00049)
  Guanine ribonucleotide biosynthesis, IMP => GDP,GTP (M00050)
  Cytochrome c oxidase, cbb3-type (M00156)
  Deoxyribonucleotide biosynthesis, ADP/GDP/CDP/UDP => dATP/dGTP/dCTP/dUTP (M00053)
  Leucine degradation, leucine => acetoacetate + acetyl-CoA (M00036)
  CMP-KDO biosynthesis, ribulose-5P => CMP-KDO (M00063)
  Succinate dehydrogenase, prokaryotes (M00149)
  Citrate cycle, first carbon oxidation, oxaloacetate => 2-oxoglutarate (M00010)
  Citrate cycle, second carbon oxidation, 2-oxoglutarate => oxaloacetate (M00011)
  Glyoxylate cycle (M00012)
  Glycolysis, core module involving three-carbon compounds (M00002)
  Gluconeogenesis, oxaloacetate => fructose-6P (M00003)
  Pentose phosphate pathway (Pentose phosphate cycle) (M00004)
  Pentose phosphate pathway, oxidative phase, glucose-6P => ribulose-5P (M00006)
  NAD biosynthesis, aspartate => quinolinate => NAD (M00115)
  Glutathione biosynthesis, glutamate => glutathione (M00118)
  Pentose phosphate pathway, non-oxidative phase, fructose-6P => ribose-5P (M00007)
  Entner-Doudoroff pathway, glucose-6P => glyceraldehyde-3P + pyruvate (M00008)
  Proline biosynthesis, glutamate => proline (M00015)
  Lysine biosynthesis, succinyl-DAP pathway, aspartate => lysine (M00016)
  Coenzyme A biosynthesis, pantothenate => CoA (M00120)
  Heme biosynthesis, plants and bacteria, glutamate => heme (M00121)
  Biotin biosynthesis, pimeloyl-ACP/CoA => biotin (M00123)
  Pyridoxal phosphate biosynthesis, erythrose-4P => pyridoxal-P (M00124)
  C5 isoprenoid biosynthesis, non-mevalonate pathway (M00096)
  Assimilatory sulfate reduction, sulfate => H2S (M00176)
  Cytochrome bc1 complex respiratory unit (M00151)
  Cytochrome c oxidase, prokaryotes (M00155)
  UDP-Glc biosynthesis, Glc => UDP-Glc (M00549)
  Glycine cleavage system (M00621)
  Isoleucine biosynthesis, threonine => 2-oxobutanoate => isoleucine (M00570)
  F-type ATPase, prokaryotes and chloroplasts (M00157)
  Leucine biosynthesis, 2-oxoisovalerate => 2-oxoisocaproate (M00432)
  Fatty acid biosynthesis, elongation (M00083)
  CAM (Crassulacean acid metabolism), dark (M00168)
  Pyruvate oxidation, pyruvate => acetyl-CoA (M00307)
  beta-Oxidation (M00087)
  Phosphatidylethanolamine (PE) biosynthesis, PA => PS => PE (M00093)
  Glycogen degradation, glycogen => glucose-6P (M00855)
  Glycogen biosynthesis, glucose-1P => glycogen/starch (M00854)
  Lipoic acid biosynthesis, plants and bacteria, octanoyl-ACP => dihydrolipoyl-E2/H (M00881)
  Proline degradation, proline => glutamate (M00970)
  UDP-GlcNAc biosynthesis, prokaryotes, Fru-6P => UDP-GlcNAc (M00909)
  UDP-MurNAc biosynthesis, Fru-6P => UDP-MurNAc (M00995)
  GDP-L-Fuc biosynthesis, GDP-Man => GDP-L-Fuc (M01016)
  Zeaxanthin biosynthesis, lycopene => beta-carotene => zeaxanthin (M01045)
  Methylcitrate cycle (M00982)
